ubiquinol-10 biosynthesis (prokaryotic) in an organism or community that the file does not name
Subsystem of ec042 (PaulineGHG/aucomana), a genome-scale metabolic model of an organism or community that the file does not name. It holds 4 reactions and 4 genes.

1. 4-hydroxybenzoate decaprenyltransferase (RXN-9230)
   all-trans-decaprenyl diphosphate + 4-Hydroxybenzoate -> 4-hydroxy-3-decaprenylbenzoate + diphosphate  (cytosol)
   Genes: EC042_4409

2. RXN-9231
   H+ + 4-hydroxy-3-decaprenylbenzoate -> CO2 + 2-decaprenylphenol  (cytosol)
   Genes: EC042_4221

3. RXN-9232
   2-decaprenylphenol + dioxygen + NADPH + H+ -> 3-(all-trans-decaprenyl)benzene-1,2-diol + NADP+ + H2O  (cytosol)
   Genes: EC042_4215

4. 3-demethylubiquinone-9 3-methyltransferase (RXN-9237)
   S-adenosyl-L-methionine + 3-demethylubiquinol-10 -> H+ + ubiquinol-10 + S-adenosyl-L-homocysteine  (cytosol)
   Genes: EC042_2472